A KEGG organism pathway
Organism: Bibersteinia trehalosi USDA-ARS-USMARC-188 (Prokaryotes > Bacteria > other Gammaproteobacteria > Bibersteinia)
Projected from a reference pathway through KEGG orthologs, so not all of it need apply to this organism.

## Genes
- F542_5820: RTX-III toxin determinant D [K11003]
- F542_5810: Alpha-hemolysin translocation ATP-binding protein HlyB [K11004]
- F542_6600: Protein translocase subunit SecD [K03072]
- F542_6590: SecF [K03074]
- F542_470: Preprotein translocase SecE subunit [K03073]
- F542_12430: Preprotein translocase subunit SecG [K03075]
- F542_2350: Protein translocase subunit SecY [K03076]
- F542_6610: UPF0092 membrane protein [K03210]
- F542_3000: Inner membrane protein oxaA [K03217]
- F542_7020: Protein translocase subunit SecA [K03070; EC 7.4.2.8]
- F542_2750: Cell division protein FtsY-like protein [K03110]
- F542_16940: Protein-export protein secB [K03071]
- F542_100: Signal recognition particle protein [K03106; EC 3.6.5.4]
- F542_1500: Sec-independent protein translocase protein TatA [K03116]
- F542_1510: Sec-independent protein translocase protein TatB [K03117]
- F542_1520: Sec-independent protein translocase protein TatC [K03118]

This pathway is Bacterial secretion system - Bibersteinia trehalosi USDA-ARS-USMARC-188.
KEGG pathway btre03070
Class: Environmental Information Processing > Membrane transport
